Latilactobacillus_sakei_ELA214065__testmultiplegenomes_RAST_fbamodel_SEED_model (TheMEMOLab/SalmonMicrobialGenomeAtlas_SMGA): Thiamine metabolism
Organism: Latilactobacillus sakei
7 reactions and 7 genes.
The model file names no subsystems; reactions are grouped by the subsystem or pathway that their identifiers have in BiGG, VMH, KEGG or MetaCyc, so a group may be only a fragment of its pathway.

1. ATP thiamine diphosphotransferase (rxn00440_c0), EC 2.7.6.2
   ATP + Thiamin -> AMP + TPP + H+  (cytosol_0)
   Genes: Latilactobacillus_sakei_ELA214065__testmultiplegenomes.RAST.CDS.840

2. Thiamin hydrolase (rxn01537_c0), EC 3.5.99.2
   H2O + Thiamin -> H+ + Toxopyrimidine + 4-Methyl-5--2-hydroxyethyl-thiazole  (cytosol_0)
   Genes: Latilactobacillus_sakei_ELA214065__testmultiplegenomes.RAST.CDS.188

3. ATP:4-amino-5-hydroxymethyl-2-methylpyrimidine 5-phosphotransferase (rxn02484_c0), EC 2.7.1.49
   ATP + Toxopyrimidine -> ADP + H+ + 4-Amino-5-phosphomethyl-2-methylpyrimidine  (cytosol_0)
   Genes: (Latilactobacillus_sakei_ELA214065__testmultiplegenomes.RAST.CDS.78 or Latilactobacillus_sakei_ELA214065__testmultiplegenomes.RAST.CDS.1359 or Latilactobacillus_sakei_ELA214065__testmultiplegenomes.RAST.CDS.1767) or (Latilactobacillus_sakei_ELA214065__testmultiplegenomes.RAST.CDS.1767 or Latilactobacillus_sakei_ELA214065__testmultiplegenomes.RAST.CDS.78)

4. ATP:4-amino-2-methyl-5-phosphomethylpyrimidine phosphotransferase (rxn03108_c0), EC 2.7.4.7
   ATP + H+ + 4-Amino-5-phosphomethyl-2-methylpyrimidine -> ADP + 4-Amino-2-methyl-5-diphosphomethylpyrimidine  (cytosol_0)
   Genes: Latilactobacillus_sakei_ELA214065__testmultiplegenomes.RAST.CDS.78 or Latilactobacillus_sakei_ELA214065__testmultiplegenomes.RAST.CDS.1767 or Latilactobacillus_sakei_ELA214065__testmultiplegenomes.RAST.CDS.1359

5. 2 methyl 4 amino 5 hydroxymethylpyrimidine diphosphate 4 methyl 5 2 phosphoethyl thiazole 2 methyl 4 aminopyridine 5 methenyltransferase (rxn02305_c0), EC 2.5.1.3
   4-Methyl-5--2-phosphoethyl-thiazole + 4-Amino-2-methyl-5-diphosphomethylpyrimidine -> PPi + Thiamine phosphate  (cytosol_0)
   Genes: Latilactobacillus_sakei_ELA214065__testmultiplegenomes.RAST.CDS.1768

6. thiamine phosphate diphosphorylase (rxn23042_c0), EC 2.5.1.3
   2 H+ + 4-Amino-2-methyl-5-diphosphomethylpyrimidine + 2-(2-Carboxy-4-methylthiazol-5-yl)ethyl phosphate -> CO2 + PPi + Thiamine phosphate  (cytosol_0)
   Genes: Latilactobacillus_sakei_ELA214065__testmultiplegenomes.RAST.CDS.1768

7. ATP:4-methyl-5-(2-hydroxyethyl)-thiazole 2-phosphotransferase (rxn03075_c0), EC 2.7.1.50
   ATP + 4-Methyl-5--2-hydroxyethyl-thiazole -> ADP + H+ + 4-Methyl-5--2-phosphoethyl-thiazole  (cytosol_0)
   Genes: Latilactobacillus_sakei_ELA214065__testmultiplegenomes.RAST.CDS.1766

Genes: Latilactobacillus_sakei_ELA214065__testmultiplegenomes.RAST.CDS.1768, Latilactobacillus_sakei_ELA214065__testmultiplegenomes.RAST.CDS.78, Latilactobacillus_sakei_ELA214065__testmultiplegenomes.RAST.CDS.1359, Latilactobacillus_sakei_ELA214065__testmultiplegenomes.RAST.CDS.1767, Latilactobacillus_sakei_ELA214065__testmultiplegenomes.RAST.CDS.840, Latilactobacillus_sakei_ELA214065__testmultiplegenomes.RAST.CDS.188, Latilactobacillus_sakei_ELA214065__testmultiplegenomes.RAST.CDS.1766